Valine, leucine, and isoleucine metabolism in Staphylococcus aureus A9754
Subsystem of AGORA2 Staphylococcus aureus A9754, a genome-scale metabolic model of Staphylococcus aureus A9754, version 2.01. It holds 33 reactions and 26 genes.

1. (S)-2-methylbutanoyl-CoA:enzyme N6-(dihydrolipoyl)lysine S-(2-methylbutanoyl)transferase, EC 2.3.1.168
   2-methylbutanoyl-CoA(4-) + dihydrolipoamide <-> S-(2-Methylbutanoyl)-dihydrolipoamide + CoA  (cytosol)
   Genes: SKAG_RS07735

2. 3-methylbutanoyl-CoA:enzyme N6-(dihydrolipoyl)lysine, EC 2.3.1.168
   dihydrolipoamide + Isovaleryl-CoA <-> S-(2-Methylbutanoyl)-dihydrolipoamide + CoA  (cytosol)
   Genes: SKAG_RS07735

3. LPAMMBT2, EC 1.2.4.4
   2-Methyl-1-hydroxybutyl-TPP + lipoamide <-> S-(2-Methylbutanoyl)-dihydrolipoamide + Thiamine diphosphate  (cytosol)
   Genes: SKAG_RS07740 and SKAG_RS07745

4. Branched-chain alpha-keto acid dehydrogenase, E1 component, beta subunit (EC 1.2.4.4)
   3-methyl-2-oxobutanoate + H+ + Thiamine diphosphate -> 2-Methyl-1-hydroxypropyl-TPP + CO2  (cytosol)
   Genes: SKAG_RS07740 and SKAG_RS07745

5. LPAMMPT, EC 1.2.4.4
   2-Methyl-1-hydroxypropyl-TPP + lipoamide <-> S-(2-Methylpropanoyl)-dihydrolipoamide + Thiamine diphosphate  (cytosol)
   Genes: SKAG_RS07745 and SKAG_RS07740

6. 2-methylpropanoyl-coa[c]:enzyme N6-(dihydrolipoyl)lysine, EC 2.3.1.168
   dihydrolipoamide + isobutyryl-CoA(4-) <-> S-(2-Methylpropanoyl)-dihydrolipoamide + CoA  (cytosol)
   Genes: SKAG_RS07735

7. 3 methyl 2 oxopentanoate decarboxylase, EC 1.2.4.4
   3-methyl-2-oxopentanoate + H+ + Thiamine diphosphate -> 2-Methyl-1-hydroxybutyl-TPP + CO2  (cytosol)
   Genes: SKAG_RS07745 and SKAG_RS07740

8. 4-methyl-2-oxopentanoate decarboxylase, EC 1.2.4.4
   4-methyl-2-oxopentanoate + H+ + Thiamine diphosphate -> 3-Methyl-1-hydroxybutyl-TPP + CO2  (cytosol)
   Genes: SKAG_RS07740 and SKAG_RS07745

9. LPAMMBT, EC 1.2.4.4
   3-Methyl-1-hydroxybutyl-TPP + lipoamide <-> S-(3-Methylbutanoyl)-dihydrolipoamide + Thiamine diphosphate  (cytosol)
   Genes: SKAG_RS07745 and SKAG_RS07740

10. (S)-2-Aceto-2-hydroxybutanoate pyruvate-lyase (carboxylating), EC 2.2.1.6
   2-Oxobutanoate + Hydroxy ethyl Thiamin diphosphate <-> (S)-2-Aceto-2-hydroxybutanoate + Thiamine diphosphate  (cytosol)
   Genes: 553590.4.1660_6.peg or 553590.4.1661_7.peg

11. (S)-2-Aceto-2-hydroxybutanoate isomerase, EC 1.1.1.86, 5.4.99.3
   (S)-2-Aceto-2-hydroxybutanoate <-> (R)-3-Hydroxy-3-methyl-2-oxopentanoate  (cytosol)
   Genes: SKAG_RS12840

12. (R)-2,3-Dihydroxy-3-methylpentanoate:NADP+ oxidoreductase, EC 1.1.1.86
   (R)-2,3-Dihydroxy-3-methylpentanoate + NADP+ <-> (R)-3-Hydroxy-3-methyl-2-oxopentanoate + H+ + NADPH  (cytosol)
   Genes: SKAG_RS12840

13. ketol-acid reductoisomerase (2-Acetolactate), EC 1.1.1.86
   (S)-2-Aceto-2-hydroxybutanoate + H+ + NADPH <-> (R)-2,3-Dihydroxy-3-methylpentanoate + NADP+  (cytosol)
   Genes: 553590.4.1662.peg

14. Dihydroxy-acid dehydratase (2,3-dihydroxy-3-methylpentanoate), EC 4.2.1.9
   (R)-2,3-Dihydroxy-3-methylpentanoate -> 3-methyl-2-oxopentanoate + H2O  (cytosol)
   Genes: 553590.4.1659.peg

15. Isoleucine Transaminase, EC 2.6.1.42
   2-Oxoglutarate + L-isoleucine <-> 3-methyl-2-oxopentanoate + L-glutamate  (cytosol)
   Genes: 553590.4.2379_18.peg

16. Leucine Transaminase, EC 2.6.1.42, 2.6.1.6, 2.6.1.67
   2-Oxoglutarate + L-leucine <-> 4-methyl-2-oxopentanoate + L-glutamate  (cytosol)
   Genes: 553590.4.2379_18.peg

17. Valine Transaminase, EC 2.6.1.42, 2.6.1.6
   2-Oxoglutarate + L-valine <-> 3-methyl-2-oxobutanoate + L-glutamate  (cytosol)
   Genes: 553590.4.2379_18.peg

18. 3-methyl-2-oxobutanoate synthase, EC 2.3.3.13, 4.1.3.12
   3-Carboxy-3-hydroxy-4-methylpentanoate + CoA + H+ <-> 3-methyl-2-oxobutanoate + Acetyl-CoA + H2O  (cytosol)
   Genes: 553590.4.1663.peg

19. pyruvatethiamin diphosphate acetaldehydetransferase, EC 2.2.1.6
   H+ + Pyruvate + Thiamine diphosphate -> CO2 + Hydroxy ethyl Thiamin diphosphate  (cytosol)
   Genes: SKAG_RS10575 or (SKAG_RS12835 and SKAG_RS12830) or SKAG_RS08710 or (SKAG_RS05465 and SKAG_RS05470)

20. 2-Acetolactate pyruvate-lyase (carboxylating), EC 2.2.1.6
   (S)-2-Acetolactate + Thiamine diphosphate <-> Hydroxy ethyl Thiamin diphosphate + Pyruvate  (cytosol)
   Genes: 553590.4.1660_6.peg or 553590.4.1661_7.peg

21. Lipoamide synthase, EC 1.2.4.1
   S-Acetyldihydrolipoamide + Thiamine diphosphate -> Hydroxy ethyl Thiamin diphosphate + lipoamide  (cytosol)
   Genes: SKAG_RS05470 and SKAG_RS05465

22. (S)-2-methylbutanoyl-CoA:oxygen 2,3-oxidoreductase, EC 1.3.8.1
   2 2-methylbutanoyl-CoA(4-) + O2 -> 2 2-methylcrotonoyl-CoA(4-) + 2 H2O  (cytosol)
   Genes: SKAG_RS09095 or SKAG_RS10510

23. dihydroxy-acid dehydratase (2,3-dihydroxy-3-methylbutanoate), EC 4.2.1.9
   (R)-2,3-Dihydroxy-3-methylbutanoate -> 3-methyl-2-oxobutanoate + H2O  (cytosol)
   Genes: 553590.4.1659.peg

24. 3 hydroxyisobutyrate dehydrogenase, EC 1.1.1.31
   3-hydroxy-2-methylpropanoate + NAD+ -> 2-methyl-3-oxopropanoate + H+ + NADH  (cytosol)
   Genes: SKAG_RS10760 or SKAG_RS09415

25. (2R,3S)-3-methylmalate:NAD+ oxidoreductase
   D-erythro-3-Methylmalate + NAD+ -> 2-Oxobutanoate + CO2 + NADH  (cytosol)
   Genes: 553590.4.1664.peg

26. 3-isopropylmalate dehydrogenase (EC 1.1.1.85)
   3-Carboxy-2-hydroxy-4-methylpentanoate + NAD+ <-> 3-Carboxy-4-methyl-2-oxopentanoate + H+ + NADH  (cytosol)
   Genes: 553590.4.1664.peg

27. 2-Oxo-4-methyl-3-carboxypentanoate decarboxylation, EC 1.1.1.85
   3-Carboxy-4-methyl-2-oxopentanoate + H+ -> 4-methyl-2-oxopentanoate + CO2  (cytosol)

28. 3-isopropylmalate dehydratase, EC 4.2.1.33
   3-Carboxy-2-hydroxy-4-methylpentanoate <-> 2-Isopropylmaleate + H2O  (cytosol)
   Genes: 553590.4.1665_15.peg or 553590.4.1666_16.peg

29. 2-isopropylmalate hydratase, EC 4.2.1.33
   2-Isopropylmaleate + H2O <-> 3-Carboxy-3-hydroxy-4-methylpentanoate  (cytosol)
   Genes: 553590.4.1665_15.peg or 553590.4.1666_16.peg

30. ketol-acid reductoisomerase (2,3-dihydroxy-3-methylbutanoate), EC 1.1.1.86
   (R)-2,3-Dihydroxy-3-methylbutanoate + NADP+ <-> (S)-2-Acetolactate + H+ + NADPH  (cytosol)
   Genes: 553590.4.1662.peg

31. (S)-2-Acetolactate isomerase, EC 5.4.99.3, 1.1.1.86
   (S)-2-Acetolactate <-> 2-Oxo-3-hydroxyisovalerate  (cytosol)
   Genes: 553590.4.1662.peg

32. ketol-acid reductoisomerase (2,3-dihydroxy-3-methylbutanoate), EC 1.1.1.86
   (R)-2,3-Dihydroxy-3-methylbutanoate + NADP+ <-> 2-Oxo-3-hydroxyisovalerate + H+ + NADPH  (cytosol)
   Genes: 553590.4.1662.peg

33. 2-Methylacetyl-CoA thiolase, EC 2.3.1.16
   2-methylacetoacetyl-CoA(4-) + CoA -> Acetyl-CoA + Propanoyl-CoA  (cytosol)
   Genes: SKAG_RS11045 or SKAG_RS10755 or SKAG_RS14815

Genes: SKAG_RS12840, SKAG_RS07735, SKAG_RS07740, SKAG_RS07745, 553590.4.1663.peg, 553590.4.1660_6.peg, 553590.4.1661_7.peg, SKAG_RS10575, SKAG_RS12835, SKAG_RS12830, SKAG_RS08710, SKAG_RS05465, SKAG_RS05470, SKAG_RS09095, SKAG_RS10510, 553590.4.1662.peg, 553590.4.1659.peg, SKAG_RS10760, SKAG_RS09415, 553590.4.2379_18.peg, 553590.4.1664.peg, 553590.4.1665_15.peg, 553590.4.1666_16.peg, SKAG_RS11045, SKAG_RS10755, SKAG_RS14815